Mada106 (Talon-Jost/SynCom): BIFIDOSHUNT2
Organism: an organism or community that the file does not name
37 reactions and 17 genes.

reaction | equation | compartment | EC | gene rule | PMID
rxn00216_c0: ATP:D-glucose 6-phosphotransferase | D-Glucose + ATP => H+ + ADP + D-glucose-6-phosphate | cytosol | 2.7.1.1, 2.7.1.2 | gnl_DSMZ_unitig_0_quiver_consensus_1349361_1350293 or gnl_DSMZ_unitig_0_quiver_consensus_1350302_1351264 or gnl_DSMZ_unitig_0_quiver_consensus_1507176_1506424 or gnl_DSMZ_unitig_0_quiver_consensus_1870085_1870753 | -
rxn00558_c0: D-glucose-6-phosphate aldose-ketose-isomerase | D-glucose-6-phosphate <=> D-fructose-6-phosphate | cytosol | 5.3.1.9 | - | -
rxn00785_c0: D-Fructose 6-phosphate:D-glyceraldehyde-3-phosphate glycolaldehyde transferase | D-fructose-6-phosphate + Glyceraldehyde3-phosphate <=> D-Xylulose5-phosphate + D-Erythrose4-phosphate | cytosol | 2.2.1.1 | gnl_DSMZ_unitig_0_quiver_consensus_1672757_1674766 | -
rxn01116_c0: D-Ribulose-5-phosphate 3-epimerase | D-Ribulose5-phosphate <=> D-Xylulose5-phosphate | cytosol | 5.1.3.1 | gnl_DSMZ_unitig_0_quiver_consensus_1765137_1764565 | -
rxn01200_c0: Sedoheptulose-7-phosphate:D-glyceraldehyde-3-phosphate glycolaldehyde transferase | Glyceraldehyde3-phosphate + Sedoheptulose7-phosphate <=> ribose-5-phosphate + D-Xylulose5-phosphate | cytosol | 2.2.1.1 | gnl_DSMZ_unitig_0_quiver_consensus_1672757_1674766 | -
rxn00777_c0: D-ribose-5-phosphate aldose-ketose-isomerase | ribose-5-phosphate <=> D-Ribulose5-phosphate | cytosol | 5.3.1.6 | - | -
rxn15114_c0: D-ribose-5-phosphate aldose-ketose-isomerase | alpha-D-Ribose 5-phosphate <=> D-Ribulose5-phosphate | cytosol | 5.3.1.6 | - | -
rxn04443_c0: sedoheptulose-7-phosphate:D-glyceraldehyde-3-phosphate glycolaldehydetransferase | ribose-5-phosphate + Aminofructose 6-phosphate <=> Sedoheptulose7-phosphate + Iminoerythrose 4-phosphate | cytosol | 2.2.1.1 | gnl_DSMZ_unitig_0_quiver_consensus_1672757_1674766 | -
rxn01333_c0: sedoheptulose-7-phosphate:D-glyceraldehyde-3-phosphate glyceronetransferase | Glyceraldehyde3-phosphate + Sedoheptulose7-phosphate <=> D-fructose-6-phosphate + D-Erythrose4-phosphate | cytosol | 2.2.1.2 | gnl_DSMZ_unitig_0_quiver_consensus_1674826_1675911 | -
rxn02380_c0: beta-D-Glucose 6-phosphate ketol-isomerase | beta-D-Glucose 6-phosphate <=> D-fructose-6-phosphate | cytosol | 5.3.1.9 | - | -
rxn15271_c0: beta-D-Fructose 6-phosphate:D-glyceraldehyde-3-phosphate glycolaldehyde transferase | Glyceraldehyde3-phosphate + 6-O-phosphonato-beta-D-fructofuranose <=> D-Xylulose5-phosphate + D-Erythrose4-phosphate | cytosol | 2.2.1.1 | gnl_DSMZ_unitig_0_quiver_consensus_1672757_1674766 | -
rxn04676_c0: D-xylulose-5-phosphate:thiamin diphosphate glycolaldehydetransferase | TPP + D-Xylulose5-phosphate <=> Glyceraldehyde3-phosphate + 2-(1,2-Dihydroxyethyl)-TPP | cytosol | 2.2.1.1 | gnl_DSMZ_unitig_0_quiver_consensus_1672757_1674766 | -
rxn00781_c0: D-Glyceraldehyde-3-phosphate:NAD+ oxidoreductase(phosphorylating) | Phosphate + NAD + Glyceraldehyde3-phosphate <=> H+ + NADH + 1,3-Bisphospho-D-glycerate | cytosol | 1.2.1.12 | gnl_DSMZ_unitig_0_quiver_consensus_1684968_1684000 or gnl_DSMZ_unitig_0_quiver_consensus_2978623_2977226 | -
rxn01100_c0: ATP:3-phospho-D-glycerate 1-phosphotransferase | ATP + 3-Phosphoglycerate <=> ADP + 1,3-Bisphospho-D-glycerate | cytosol | 2.7.2.3 | gnl_DSMZ_unitig_0_quiver_consensus_1683898_1682732 | -
rxn15228_c0: Sedoheptulose-7-phosphate:D-glyceraldehyde-3-phosphate glycolaldehyde transferase | Glyceraldehyde3-phosphate + Sedoheptulose7-phosphate <=> D-Xylulose5-phosphate + alpha-D-Ribose 5-phosphate | cytosol | 2.2.1.1 | gnl_DSMZ_unitig_0_quiver_consensus_1672757_1674766 | -
rxn15630_c0: sedoheptulose-7-phosphate:D-glyceraldehyde-3-phosphate glycolaldehydetransferase | Aminofructose 6-phosphate + alpha-D-Ribose 5-phosphate <=> Sedoheptulose7-phosphate + Iminoerythrose 4-phosphate | cytosol | 2.2.1.1 | gnl_DSMZ_unitig_0_quiver_consensus_1672757_1674766 | -
rxn04678_c0: D-Sedoheptulose-7-phosphate:thiamin diphosphate glycolaldehydetransferase | TPP + Sedoheptulose7-phosphate <=> ribose-5-phosphate + 2-(1,2-Dihydroxyethyl)-TPP | cytosol | 2.2.1.1 | gnl_DSMZ_unitig_0_quiver_consensus_1672757_1674766 | -
rxn15640_c0: D-Sedoheptulose-7-phosphate:thiamin diphosphate glycolaldehydetransferase | TPP + Sedoheptulose7-phosphate <=> 2-(1,2-Dihydroxyethyl)-TPP + alpha-D-Ribose 5-phosphate | cytosol | 2.2.1.1 | gnl_DSMZ_unitig_0_quiver_consensus_1672757_1674766 | -
rxn01977_c0: alpha-D-Glucose 6-phosphate ketol-isomerase | D-glucose-6-phosphate <=> beta-D-Glucose 6-phosphate | cytosol | 5.3.1.9 | - | -
rxn00459_c0: 2-phospho-D-glycerate hydro-lyase (phosphoenolpyruvate-forming) | 2-Phospho-D-glycerate <=> H2O + Phosphoenolpyruvate | cytosol | 4.2.1.11 | gnl_DSMZ_unitig_0_quiver_consensus_2516862_2515591 | -
rxn00148_c0: ATP:pyruvate 2-O-phosphotransferase | H+ + ADP + Phosphoenolpyruvate => Pyruvate + ATP | cytosol | 2.7.1.40 | gnl_DSMZ_unitig_0_quiver_consensus_1746098_1744692 | -
rxn00499_c0: (S)-Lactate:NAD+ oxidoreductase | NAD + L-Lactate <=> H+ + Pyruvate + NADH | cytosol | 1.1.1.27 | gnl_DSMZ_unitig_0_quiver_consensus_140496_139081 or gnl_DSMZ_unitig_0_quiver_consensus_141284_140565 or gnl_DSMZ_unitig_0_quiver_consensus_2301076_2299763 or gnl_DSMZ_unitig_0_quiver_consensus_2301957_2301238 | -
rxn00304_c0: GTP:pyruvate 2-O-phosphotransferase | H+ + Phosphoenolpyruvate + GDP => Pyruvate + GTP | cytosol | 2.7.1.40 | gnl_DSMZ_unitig_0_quiver_consensus_1746098_1744692 | -
rxn00411_c0: CTP:pyruvate 2-O-phosphotransferase | H+ + Phosphoenolpyruvate + CDP => Pyruvate + CTP | cytosol | 2.7.1.40 | gnl_DSMZ_unitig_0_quiver_consensus_1746098_1744692 | -
rxn00460_c0: UTP:pyruvate 2-O-phosphotransferase | H+ + UDP + Phosphoenolpyruvate => Pyruvate + UTP | cytosol | 2.7.1.40 | gnl_DSMZ_unitig_0_quiver_consensus_1746098_1744692 | -
rxn00517_c0: ITP:pyruvate 2-O-phosphotransferase | H+ + Phosphoenolpyruvate + IDP => Pyruvate + ITP | cytosol | 2.7.1.40 | gnl_DSMZ_unitig_0_quiver_consensus_1746098_1744692 | -
rxn00840_c0: dATP:pyruvate 2-O-phosphotransferase | H+ + Phosphoenolpyruvate + dADP => Pyruvate + dATP | cytosol | 2.7.1.40 | gnl_DSMZ_unitig_0_quiver_consensus_1746098_1744692 | -
rxn01354_c0: dGTP:pyruvate 2-O-phosphotransferase | H+ + Phosphoenolpyruvate + dGDP => Pyruvate + dGTP | cytosol | 2.7.1.40 | gnl_DSMZ_unitig_0_quiver_consensus_1746098_1744692 | -
rxn01667_c0: NTP:pyruvate O2-phosphotransferase | H+ + Phosphoenolpyruvate + NDP => Pyruvate + NTP | cytosol | 2.7.1.40 | gnl_DSMZ_unitig_0_quiver_consensus_1746098_1744692 | -
rxn01104_c0: 2,3-bisphospho-D-glycerate 2-phosphohydrolase | H2O + DPG => Phosphate + 2 H+ + 3-Phosphoglycerate | cytosol | 5.4.2.11, 3.1.3.13 | gnl_DSMZ_unitig_0_quiver_consensus_281732_282454 | -
rxn01106_c0: 2-Phospho-D-glycerate 2,3-phosphomutase | 2-Phospho-D-glycerate <=> 3-Phosphoglycerate | cytosol | 5.4.2.11, 3.1.3.13 | gnl_DSMZ_unitig_0_quiver_consensus_281732_282454 | -
rxn01169_c0: ATP:beta-D-glucose 6-phosphotransferase | beta-D-Glucose + ATP => H+ + ADP + beta-D-Glucose 6-phosphate | cytosol | 2.7.1.1, 2.7.1.2 | gnl_DSMZ_unitig_0_quiver_consensus_1349361_1350293 or gnl_DSMZ_unitig_0_quiver_consensus_1350302_1351264 or gnl_DSMZ_unitig_0_quiver_consensus_1507176_1506424 or gnl_DSMZ_unitig_0_quiver_consensus_1870085_1870753 | -
rxn02228_c0: 3-Mercaptolactate:NAD+ oxidoreductase | NAD + 3-Mercaptolactate <=> H+ + NADH + Mercaptopyruvate | cytosol | 1.1.1.27 | gnl_DSMZ_unitig_0_quiver_consensus_140496_139081 or gnl_DSMZ_unitig_0_quiver_consensus_141284_140565 or gnl_DSMZ_unitig_0_quiver_consensus_2301076_2299763 or gnl_DSMZ_unitig_0_quiver_consensus_2301957_2301238 | -
rxn02936_c0: 3-Phospho-D-erythronate hydro-lyase | 3-Phospho-D-erythronate <=> H2O + Phosphoenol-4-deoxy-3-tetrulosonate | cytosol | 4.2.1.11 | gnl_DSMZ_unitig_0_quiver_consensus_2516862_2515591 | -
rxn15249_c0: ATP:alpha-D-glucose 6-phosphotransferase | ATP + ALPHA-D-GLUCOSE => H+ + ADP + 6-O-phosphonato-alpha-D-glucopyranose | cytosol | 2.7.1.1, 2.7.1.2 | gnl_DSMZ_unitig_0_quiver_consensus_1349361_1350293 or gnl_DSMZ_unitig_0_quiver_consensus_1350302_1351264 or gnl_DSMZ_unitig_0_quiver_consensus_1507176_1506424 or gnl_DSMZ_unitig_0_quiver_consensus_1870085_1870753 | -
rxn15364_c0: alpha-D-Glucose 6-phosphate ketol-isomerase | 6-O-phosphonato-alpha-D-glucopyranose <=> 6-O-phosphonato-beta-D-fructofuranose | cytosol | 5.3.1.9 | - | -
rxn33862_c0: Ribulose Phosphate 3 Epimerase | L-ribulose-5-phosphate <=> L-Xylulose 5-phosphate | cytosol | 5.1.3.1 | gnl_DSMZ_unitig_0_quiver_consensus_1765137_1764565 | -

Genes: gnl_DSMZ_unitig_0_quiver_consensus_1746098_1744692, gnl_DSMZ_unitig_0_quiver_consensus_1349361_1350293, gnl_DSMZ_unitig_0_quiver_consensus_1350302_1351264, gnl_DSMZ_unitig_0_quiver_consensus_1507176_1506424, gnl_DSMZ_unitig_0_quiver_consensus_1870085_1870753, gnl_DSMZ_unitig_0_quiver_consensus_2516862_2515591, gnl_DSMZ_unitig_0_quiver_consensus_140496_139081, gnl_DSMZ_unitig_0_quiver_consensus_141284_140565, gnl_DSMZ_unitig_0_quiver_consensus_2301076_2299763, gnl_DSMZ_unitig_0_quiver_consensus_2301957_2301238, gnl_DSMZ_unitig_0_quiver_consensus_1684968_1684000, gnl_DSMZ_unitig_0_quiver_consensus_2978623_2977226, gnl_DSMZ_unitig_0_quiver_consensus_1672757_1674766, gnl_DSMZ_unitig_0_quiver_consensus_1683898_1682732, gnl_DSMZ_unitig_0_quiver_consensus_281732_282454, gnl_DSMZ_unitig_0_quiver_consensus_1765137_1764565, gnl_DSMZ_unitig_0_quiver_consensus_1674826_1675911